# De Novo Triacylglycerol Biosynthesis TG(i-21:0/a-21:0/14:0) (SMP0041175, PW042079)

Organism: Homo sapiens
Category: Metabolic

## Description
A triglyceride (TG, triacylglycerol, TAG, or triacylglyceride) is an ester derived from glycerol and three fatty acids. Triglycerides are the main constituents of body fat in humans and other animals, as well as vegetable fat. They are also present in the blood to enable the bidirectional transference of adipose fat and blood glucose from the liver, and are a major component of human skin oils. (Wikipedia) De novo biosynthesis of triglycerides is also known as the phosphatidic acid pathway, and it is mainly associated with the liver and adipose tissue. All membrane-localized enzymes are coloured dark green in the image. First, dihydroxyacetone phosphate (or glycerone phosphate) from glycolysis is used by the cytosolic enzyme glycerol-3-phosphate dehydrogenase [NAD(+)] to synthesize sn-glycerol 3-phosphate. Second, the mitochondrial outer membrane enzyme glycerol-3-phosphate acyltransferase esterifies an acyl-group to the sn-1 position of sn-glycerol 3-phosphate to form 1-acyl-sn-glycerol 3-phosphate (lysophosphatidic acid or LPA). The next three steps are localized to the endoplasmic reticulum membrane. The enzyme 1-acyl-sn-glycerol-3-phosphate acyltransferase converts LPA into phosphatidic acid (1,2-diacyl-sn-glycerol 3-phosphate) by esterifying an acyl-group to the sn-2 position of the glycerol backbone. Next, magnesium-dependent phosphatidate phosphatase catalyzes the conversion of phosphatidic acid into diacylglycerol. Last, the enzyme diacylglycerol O-acyltransferase synthesizes triacylglycerol from diacylglycerol and a fatty acyl-CoA.

## Proteins
Glycerol-3-phosphate acyltransferase 1, mitochondrial (GPAM, Q9HCL2); Glycerol-3-phosphate dehydrogenase [NAD(+)], cytoplasmic (GPD1, P21695); 1-acyl-sn-glycerol-3-phosphate acyltransferase alpha (AGPAT1, Q99943); Diacylglycerol O-acyltransferase 1 (DGAT1, O75907); Phosphatidate phosphatase LPIN1 (LPIN1, Q14693)

## Metabolites
Anteisoheneicosanoyl-CoA; Coenzyme A; DG(i-21:0/a-21:0/0:0); Dihydroxyacetone phosphate; Glycerol 3-phosphate; Hydrogen Ion; Isoheneicosanoyl-CoA; LPA(i-21:0/0:0); NAD; NADH; PA(i-21:0/a-21:0); Phosphate; TG(i-21:0/a-21:0/14:0); Tetradecanoyl-CoA; Water

## Reactions and transport
1. NADH + Dihydroxyacetone phosphate + Hydrogen Ion => NAD + Glycerol 3-phosphate; catalysed by Glycerol-3-phosphate dehydrogenase [NAD(+)], cytoplasmic (GPD1)
2. Isoheneicosanoyl-CoA + Glycerol 3-phosphate => Coenzyme A + LPA(i-21:0/0:0); catalysed by Glycerol-3-phosphate acyltransferase 1, mitochondrial (GPAM)
3. Anteisoheneicosanoyl-CoA + LPA(i-21:0/0:0) => Coenzyme A + PA(i-21:0/a-21:0); catalysed by 1-acyl-sn-glycerol-3-phosphate acyltransferase alpha (AGPAT1)
4. Water + PA(i-21:0/a-21:0) => DG(i-21:0/a-21:0/0:0) + Phosphate; catalysed by Phosphatidate phosphatase LPIN1 (LPIN1)
5. DG(i-21:0/a-21:0/0:0) + Tetradecanoyl-CoA => Coenzyme A + TG(i-21:0/a-21:0/14:0); catalysed by Diacylglycerol O-acyltransferase 1 (DGAT1)

## Linked pathways
Glycolysis via Dihydroxyacetone phosphate

## References
PMID 18238778, PMID 21873652, PMID 16214399, PMID 8944226, PMID 24549054, PMID 7772607, PMID 14702039, PMID 17974005